Bile acid recycling in Homo sapiens
Subsystem of blankName (saracardoso/Metabolic_Models), a genome-scale metabolic model of Homo sapiens. It holds 33 reactions and 16 genes.

1. MAR01847, EC 3.1.6.2
   H2O + sulfoglycolithocholate -> glycolithocholate + H+ + sulfate  (cytosol)
   Genes: STS
   Evidence: PMID 1606923, 10049998

2. MAR01848, EC 6.2.1.7
   AMP + choloyl-CoA + PPi <-> ATP + cholate + CoA  (endoplasmic reticulum)
   Genes: SLC27A5 or SLC27A2
   Evidence: PMID 10749848, 10884298, 438652

3. MAR01875
   cholate [extracellular] + GSH [cytosol] + HCO3- [cytosol] <-> cholate [cytosol] + GSH [extracellular] + HCO3- [extracellular]
   Genes: SLC7A9 or SLCO1A2 or SLCO1B3
   Evidence: PMID 11076394, 11076396, 14579113

4. MAR01876
   glycocholate [extracellular] + GSH [cytosol] + HCO3- [cytosol] <-> glycocholate [cytosol] + GSH [extracellular] + HCO3- [extracellular]
   Genes: SLC7A9 or SLCO1A2 or SLCO1B3
   Evidence: PMID 11076394, 11076396, 14579113

5. MAR01868
   ATP [cytosol] + glycocholate [cytosol] + H2O [cytosol] -> ADP [cytosol] + glycocholate [extracellular] + H+ [cytosol] + Pi [cytosol]
   Genes: ABCB11 or ABCC3 or ABCC4 or SLC51A or SLC51B or ABCC11
   Evidence: PMID 12663868, 17404808, 11076396 Closed in the default model.

6. MAR01862
   glycocholate [extracellular] + Na+ [extracellular] -> glycocholate [cytosol] + Na+ [cytosol]
   Genes: SLC10A1 or SLC10A2
   Evidence: PMID 15297262 Closed in the default model.

7. MAR01863
   glycocholate [extracellular] + 2 Na+ [extracellular] -> glycocholate [cytosol] + 2 Na+ [cytosol]
   Genes: SLC10A1 or SLC10A2
   Evidence: PMID 11076396, 11819755, 17404808, 6384004 Closed in the default model.

8. MAR01883
   glutathionyl-leukotriene C4 [cytosol] + glycocholate [extracellular] + HCO3- [cytosol] -> glutathionyl-leukotriene C4 [extracellular] + glycocholate [cytosol] + HCO3- [extracellular]
   Genes: SLC7A9 or SLCO1A2 or SLCO1B3
   Evidence: PMID 11076394, 11076396, 14579113 Closed in the default model.

9. MAR01886
   chenodiol [extracellular] + glutathionyl-leukotriene C4 [cytosol] + HCO3- [cytosol] <-> chenodiol [cytosol] + glutathionyl-leukotriene C4 [extracellular] + HCO3- [extracellular]
   Genes: SLC7A9 or SLCO1A2 or SLCO1B3
   Evidence: PMID 11076394, 11076396, 14579113

10. MAR01853
   ATP [cytosol] + chenodiol [cytosol] + H2O [cytosol] -> ADP [cytosol] + chenodiol [extracellular] + H+ [cytosol] + Pi [cytosol]
   Genes: ABCC2 or ABCC1
   Evidence: PMID 14716480, 15209530, 15297262 Closed in the default model.

11. MAR01864
   chenodiol [extracellular] + 2 Na+ [extracellular] -> chenodiol [cytosol] + 2 Na+ [cytosol]
   Genes: SLC10A1 or SLC10A2
   Evidence: PMID 11076396, 11819755, 17404808, 6384004 Closed in the default model.

12. MAR01887
   chenodiol [extracellular] + HCO3- [cytosol] + S-glutathionyl-2-4-dinitrobenzene [cytosol] <-> chenodiol [cytosol] + HCO3- [extracellular] + S-glutathionyl-2-4-dinitrobenzene [extracellular]
   Genes: SLC7A9 or SLCO1A2 or SLCO1B3
   Evidence: PMID 11076394, 11076396, 14579113

13. MAR01888
   chenodiol [extracellular] + HCO3- [cytosol] + S-glutathionyl-ethacrynic acid [cytosol] <-> chenodiol [cytosol] + HCO3- [extracellular] + S-glutathionyl-ethacrynic acid [extracellular]
   Genes: SLC7A9 or SLCO1A2 or SLCO1B3
   Evidence: PMID 11076394, 11076396, 14579113

14. MAR01877
   GSH [cytosol] + HCO3- [cytosol] + taurocholate [extracellular] <-> GSH [extracellular] + HCO3- [extracellular] + taurocholate [cytosol]
   Genes: SLC7A9 or SLCO1A2 or SLCO1B3
   Evidence: PMID 11076394, 11076396, 14579113

15. MAR01870
   ATP [cytosol] + H2O [cytosol] + taurocholate [cytosol] -> ADP [cytosol] + H+ [cytosol] + Pi [cytosol] + taurocholate [extracellular]
   Genes: ABCB11 or ABCC3 or ABCC4 or SLC51A or SLC51B or ABCC11
   Evidence: PMID 12663868, 17404808, 11076396 Closed in the default model.

16. MAR01865
   2 Na+ [extracellular] + taurocholate [extracellular] -> 2 Na+ [cytosol] + taurocholate [cytosol]
   Genes: SLC10A1 or SLC10A2
   Evidence: PMID 11076396, 11819755, 17404808, 6384004 Closed in the default model.

17. MAR01889
   glutathionyl-leukotriene C4 [cytosol] + HCO3- [cytosol] + taurocholate [extracellular] -> glutathionyl-leukotriene C4 [extracellular] + HCO3- [extracellular] + taurocholate [cytosol]
   Genes: SLC7A9 or SLCO1A2 or SLCO1B3
   Evidence: PMID 11076394, 11076396, 14579113 Closed in the default model.

18. MAR01890
   HCO3- [cytosol] + S-glutathionyl-2-4-dinitrobenzene [cytosol] + taurocholate [extracellular] -> HCO3- [extracellular] + S-glutathionyl-2-4-dinitrobenzene [extracellular] + taurocholate [cytosol]
   Genes: SLC7A9 or SLCO1A2 or SLCO1B3
   Evidence: PMID 11076394, 11076396, 14579113 Closed in the default model.

19. MAR01891
   HCO3- [cytosol] + S-glutathionyl-ethacrynic acid [cytosol] + taurocholate [extracellular] -> HCO3- [extracellular] + S-glutathionyl-ethacrynic acid [extracellular] + taurocholate [cytosol]
   Genes: SLC7A9 or SLCO1A2 or SLCO1B3
   Evidence: PMID 11076394, 11076396, 14579113 Closed in the default model.

20. MAR01884
   glycocholate [extracellular] + HCO3- [cytosol] + S-glutathionyl-2-4-dinitrobenzene [cytosol] -> glycocholate [cytosol] + HCO3- [extracellular] + S-glutathionyl-2-4-dinitrobenzene [extracellular]
   Genes: SLC7A9 or SLCO1A2 or SLCO1B3
   Evidence: PMID 11076394, 11076396, 14579113 Closed in the default model.

21. MAR01885
   glycocholate [extracellular] + HCO3- [cytosol] + S-glutathionyl-ethacrynic acid [cytosol] -> glycocholate [cytosol] + HCO3- [extracellular] + S-glutathionyl-ethacrynic acid [extracellular]
   Genes: SLC7A9 or SLCO1A2 or SLCO1B3
   Evidence: PMID 11076394, 11076396, 14579113 Closed in the default model.

22. MAR01880
   cholate [extracellular] + glutathionyl-leukotriene C4 [cytosol] + HCO3- [cytosol] -> cholate [cytosol] + glutathionyl-leukotriene C4 [extracellular] + HCO3- [extracellular]
   Genes: SLC7A9 or SLCO1A2 or SLCO1B3
   Evidence: PMID 11076394, 11076396, 14579113 Closed in the default model.

23. MAR01881
   cholate [extracellular] + HCO3- [cytosol] + S-glutathionyl-2-4-dinitrobenzene [cytosol] -> cholate [cytosol] + HCO3- [extracellular] + S-glutathionyl-2-4-dinitrobenzene [extracellular]
   Genes: SLC7A9 or SLCO1A2 or SLCO1B3
   Evidence: PMID 11076394, 11076396, 14579113 Closed in the default model.

24. MAR01882
   cholate [extracellular] + HCO3- [cytosol] + S-glutathionyl-ethacrynic acid [cytosol] -> cholate [cytosol] + HCO3- [extracellular] + S-glutathionyl-ethacrynic acid [extracellular]
   Genes: SLC7A9 or SLCO1A2 or SLCO1B3
   Evidence: PMID 11076394, 11076396, 14579113 Closed in the default model.

25. MAR01896
   ATP [cytosol] + bilirubin-bisglucuronoside [cytosol] + H2O [cytosol] -> ADP [cytosol] + bilirubin-bisglucuronoside [extracellular] + H+ [cytosol] + Pi [cytosol]
   Genes: ABCC2 or ABCC1 or ABCC3
   Evidence: PMID 16983557, 16847695 Closed in the default model.

26. MAR01866
   2 Na+ [extracellular] + taurochenodeoxycholate [extracellular] -> 2 Na+ [cytosol] + taurochenodeoxycholate [cytosol]
   Genes: SLC10A1 or SLC10A2
   Evidence: PMID 11076396, 11819755, 17404808, 6384004 Closed in the default model.

27. MAR01872
   ATP [cytosol] + H2O [cytosol] + taurochenodeoxycholate [cytosol] -> ADP [cytosol] + H+ [cytosol] + Pi [cytosol] + taurochenodeoxycholate [extracellular]
   Genes: ABCB11 or ABCC1 or ABCC3 or ABCC4 or SLC51A or SLC51B
   Evidence: PMID 12663868, 17404808, 11076396 Closed in the default model.

28. MAR01879
   GSH [cytosol] + HCO3- [cytosol] + taurochenodeoxycholate [extracellular] -> GSH [extracellular] + HCO3- [extracellular] + taurochenodeoxycholate [cytosol]
   Genes: SLC7A9 or SLCO1A2 or SLCO1B3
   Evidence: PMID 11076394, 11076396, 14579113 Closed in the default model.

29. MAR01892
   glutathionyl-leukotriene C4 [cytosol] + HCO3- [cytosol] + taurochenodeoxycholate [extracellular] -> glutathionyl-leukotriene C4 [extracellular] + HCO3- [extracellular] + taurochenodeoxycholate [cytosol]
   Genes: SLC7A9 or SLCO1A2 or SLCO1B3
   Evidence: PMID 11076394, 11076396, 14579113 Closed in the default model.

30. MAR01893
   HCO3- [cytosol] + S-glutathionyl-2-4-dinitrobenzene [cytosol] + taurochenodeoxycholate [extracellular] -> HCO3- [extracellular] + S-glutathionyl-2-4-dinitrobenzene [extracellular] + taurochenodeoxycholate [cytosol]
   Genes: SLC7A9 or SLCO1A2 or SLCO1B3
   Evidence: PMID 11076394, 11076396, 14579113 Closed in the default model.

31. MAR01894
   HCO3- [cytosol] + S-glutathionyl-ethacrynic acid [cytosol] + taurochenodeoxycholate [extracellular] -> HCO3- [extracellular] + S-glutathionyl-ethacrynic acid [extracellular] + taurochenodeoxycholate [cytosol]
   Genes: SLC7A9 or SLCO1A2 or SLCO1B3
   Evidence: PMID 11076394, 11076396, 14579113 Closed in the default model.

32. MAR01867
   glycochenodeoxycholate [extracellular] + 2 Na+ [extracellular] -> glycochenodeoxycholate [cytosol] + 2 Na+ [cytosol]
   Genes: SLC10A1 or SLC10A2
   Evidence: PMID 11076396, 11819755, 17404808, 6384004 Closed in the default model.

33. MAR01874
   ATP [cytosol] + glycochenodeoxycholate [cytosol] + H2O [cytosol] -> ADP [cytosol] + glycochenodeoxycholate [extracellular] + H+ [cytosol] + Pi [cytosol]
   Genes: ABCB11 or ABCC3 or ABCC4 or SLC51A or SLC51B
   Evidence: PMID 12663868, 17404808, 11076396 Closed in the default model.